Cardiolipin Biosynthesis CL(15:0/18:1(11Z)/22:1(13Z)/22:1(13Z)) (SMP0098103, PW099126)

Organism: Drosophila melanogaster
Category: Metabolite Pathway / Metabolic

Summary:
Cardiolipin (CL) is an important component of the inner mitochondrial membrane where it constitutes about 20% of the total lipid composition. It is essential for the optimal function of numerous enzymes that are involved in mitochondrial energy metabolism (Wikipedia). Cardiolipin biosynthesis occurs mainly in the mitochondria, but there also exists an alternative synthesis route for CDP-diacylglycerol that takes place in the endoplasmic reticulum. This second route may supplement this pathway. All membrane-localized enzymes are coloured dark green in the image. First, dihydroxyacetone phosphate (or glycerone phosphate) from glycolysis is used by the cytosolic enzyme glycerol-3-phosphate dehydrogenase [NAD(+)] to synthesize sn-glycerol 3-phosphate. Second, the mitochondrial outer membrane enzyme glycerol-3-phosphate acyltransferase esterifies an acyl-group to the sn-1 position of sn-glycerol 3-phosphate to form 1-acyl-sn-glycerol 3-phosphate (lysophosphatidic acid or LPA). Third, the enzyme 1-acyl-sn-glycerol-3-phosphate acyltransferase converts LPA into phosphatidic acid (PA or 1,2-diacyl-sn-glycerol 3-phosphate) by esterifying an acyl-group to the sn-2 position of the glycerol backbone. PA is then transferred to the inner mitochondrial membrane to continue cardiolipin synthesis. Fourth, magnesium-dependent phosphatidate cytidylyltransferase catalyzes the conversion of PA into CDP-diacylglycerol. Fifth, CDP-diacylglycerol--glycerol-3-phosphate 3-phosphatidyltransferase synthesizes phosphatidylglycerophosphate (PGP). Sixth, phosphatidylglycerophosphatase and protein-tyrosine phosphatase dephosphorylates PGP to form phosphatidylglycerol (PG). Last, cardiolipin synthase catalyzes the synthesis of cardiolipin by transferring a phosphatidyl group from a second CDP-diacylglycerol to PG. It requires a divalent metal cation cofactor.

Steps:
1. NADH + Dihydroxyacetone phosphate + Hydrogen Ion => NAD + Glycerol 3-phosphate; catalyst: Glycerol-3-phosphate dehydrogenase [NAD(+)], cytoplasmic (Gpdh)
2. Pentadecanoyl-CoA + Glycerol 3-phosphate => Coenzyme A + LPA(15:0/0:0); catalyst: BcDNA.GH07066 (mino)
3. LPA(15:0/0:0) + cis-Vaccenoyl-CoA => Coenzyme A + PA(15:0/18:1(11Z)); catalyst: 1-acyl-sn-glycerol-3-phosphate acyltransferase (Agpat1)
4. Transport: PA(15:0/18:1(11Z)) [Mitochondrial Outer Membrane] => PA(15:0/18:1(11Z)) [Mitochondrial Inner Membrane]
5. Cytidine triphosphate + PA(15:0/18:1(11Z)) => Pyrophosphate + CDP-DG(15:0/18:1(11Z)); catalyst: Phosphatidate cytidylyltransferase (CdsA-RA); EC 2.7.7.41
6. Glycerol 3-phosphate + CDP-DG(15:0/18:1(11Z)) => Cytidine monophosphate + PGP(15:0/18:1(11Z)); catalyst: CDP-diacylglycerol--glycerol-3-phosphate 3-phosphatidyltransferase (PL D); EC 2.7.8.5
7. Water + PGP(15:0/18:1(11Z)) => PG(15:0/18:1(11Z)) + Phosphate; catalyst: Phosphatidylglycerophosphatase and protein-tyrosine phosphatase 1 (PTPMT1)
8. CDP-DG(22:1(13Z)/22:1(13Z)) + PG(15:0/18:1(11Z)) => Cytidine monophosphate + CL(15:0/18:1(11Z)/22:1(13Z)/22:1(13Z)); catalyst: Probable cardiolipin synthase (CMP-forming) (CLS)

Linked pathways:
Glycolysis via Dihydroxyacetone phosphate

Proteins:
Phosphatidate cytidylyltransferase (CdsA-RA, B6IDT4); BcDNA.GH07066 (mino, Q9Y137); 1-acyl-sn-glycerol-3-phosphate acyltransferase (Agpat1, Q9VYJ4); Glycerol-3-phosphate dehydrogenase [NAD(+)], cytoplasmic (Gpdh, Q9VML0); CDP-diacylglycerol--glycerol-3-phosphate 3-phosphatidyltransferase (PL D, Q9VE36); Phosphatidylglycerophosphatase and protein-tyrosine phosphatase 1 (PTPMT1, Q9VCI6); Probable cardiolipin synthase (CMP-forming) (CLS, Q9VBN4)

Metabolites:
CDP-DG(15:0/18:1(11Z)); CDP-DG(22:1(13Z)/22:1(13Z)); CL(15:0/18:1(11Z)/22:1(13Z)/22:1(13Z)); Coenzyme A; Cytidine monophosphate; Cytidine triphosphate; Dihydroxyacetone phosphate; Glycerol 3-phosphate; Hydrogen Ion; LPA(15:0/0:0); NAD; NADH; PA(15:0/18:1(11Z)); PG(15:0/18:1(11Z)); PGP(15:0/18:1(11Z)); Pentadecanoyl-CoA; Phosphate; Pyrophosphate; Water; cis-Vaccenoyl-CoA

References:
PMID 21676256, PMID 22409430, PMID 21985965, PMID 10731132, PMID 12537568, PMID 12537572